Purine catabolism in Helicobacter pylori NAK7
Subsystem of AGORA2 Helicobacter pylori NAK7, a genome-scale metabolic model of Helicobacter pylori NAK7, version 2.01. It holds 10 reactions and 12 genes.
Reactions are grouped by the subsystem they have in other AGORA2 strains.

reaction | equation | compartment | EC | gene rule | PMID
5HISAH: 5-Hydroxyisourate amidohydrolase | 5-Hydroxyisourate + Water <=> 5-Hydroxy-2-oxo-4-ureido-2,5-dihydro-1H-imidazole-5-carboxylate + proton | cytoplasm | - | WP_024112109.1 or H047_RS0105325 or WP_024112505.1 or H047_RS0102690 | -
PNSDOPRT: Purine nucleoside:orthophosphate ribosyltransferase | Nebularine + hydrogenphosphate <=> Purine + alpha-D-Ribose 1-phosphate | cytoplasm | - | WP_024111794.1 or WP_024112832.1 or WP_024111946.1 | -
PUNP3: Purine-Nucleoside Phosphorylase (Guanosine) | Guanosine + hydrogenphosphate <=> Guanine + alpha-D-Ribose 1-phosphate | cytoplasm | 2.4.2.1, 2.4.2.15 | H047_RS0107555 or WP_024111946.1 or WP_024112832.1 or WP_024111794.1 or WP_024112632.1 | -
PUNP4: Purine-Nucleoside Phosphorylase (Deoxyguanosine) | Deoxyguanosine + hydrogenphosphate <=> 2-Deoxy-D-ribose 1-phosphate + Guanine | cytoplasm | 2.4.2.1, 2.4.2.4 | H047_RS0107555 or WP_024111794.1 or WP_024111946.1 or WP_024112832.1 | -
PUNP2: Purine-Nucleoside Phosphorylase (Deoxyadenosine) | 2-deoxyadenosine + hydrogenphosphate <=> 2-Deoxy-D-ribose 1-phosphate + Adenine | cytoplasm | 2.4.2.1 | H047_RS0107555 or WP_024112832.1 or WP_024111946.1 or WP_024111794.1 | -
PUNP6: Purine-Nucleoside Phosphorylase (Deoxyinosine) | Deoxyinosine + hydrogenphosphate <=> 2-Deoxy-D-ribose 1-phosphate + Hypoxanthine | cytoplasm | 2.4.2.1, 2.4.2.4 | H047_RS0107555 or WP_024111946.1 or WP_024112832.1 or WP_024111794.1 | -
PUNP5: Purine-Nucleoside Phosphorylase (Inosine) | Inosine + hydrogenphosphate <=> Hypoxanthine + alpha-D-Ribose 1-phosphate | cytoplasm | 2.4.2.1, 2.4.2.15 | H047_RS0107555 or WP_024112832.1 or WP_024111946.1 or WP_024111794.1 or WP_024112632.1 | -
UICH: 5-Ureido-4-imidazole carboxylate hydrolase | 5-Ureido-4-imidazole carboxylate + Water + 2 proton <=> 4-Amino-5-imidazolecarboxylic acid + Carbon dioxide + Ammonium | cytoplasm | - | WP_024112682.1 or H047_RS0106545 | -
URDGLYAH: Ureidoglycine aminohydrolase | Water + Ureidoglycine <=> Ammonium + (-)-Ureidoglycolate | cytoplasm | 3.5.3.26 | WP_024112682.1 or H047_RS0106545 | -
XPPTr: Xanthine phosphoribosyltransferase, reversible | Diphosphate + Xanthosine 5-phosphate <=> 5-Phospho-alpha-D-ribose 1-diphosphate + Xanthine | cytoplasm | 2.4.2.22, 2.4.2.8 | H047_RS0103625 | -